Streptomycin biosynthesis - Herbaspirillum sp. DW155
KEGG pathway hew00521
Organism: Herbaspirillum sp. DW155 (Prokaryotes > Bacteria > Betaproteobacteria > Herbaspirillum)
Projected from a reference pathway through KEGG orthologs, so not all of it need apply to this organism.
Class: Metabolism > Biosynthesis of other secondary metabolites

Streptomycin is an aminocyclitol-aminoglycoside antibiotic produced by Streptomyces griseus. Streptomycin consists of aminocyclitol (streptidine), 6-deoxyhexose (streptose), and N-methyl-L-glucosamine moieties, which are formed by independent biosynthetic pathways. All of the moieties are derived from D-glucose. The streptidine moiety is synthesized via myo-inositol, which is then oxidized at C-1 and transaminated to give scyllo-inosamine. After phosphorylation, the compound is transamidinated by arginine. The same procedure is repeated at the C-3 position. The streptose moiety is made from D-glucose via a dTDP-glucose pathway. The exact biosynthetic route for the N-methyl-L-glucosamine moiety is unknown, though the biosynthetic gene cluster have been proposed.

dTDP-L-Rha biosynthesis, Glc-1P => dTDP-L-Rha (module M00793, complete in this genome):
(1) D-Glucose 1-phosphate => dTDP-glucose. dTTP + D-Glucose 1-phosphate <=> Diphosphate + dTDP-glucose (R02328, EC 2.7.7.24). Catalysed by glucose-1-phosphate thymidylyltransferase: rfbA (HBDW_04600).
(2) dTDP-glucose => dTDP-4-oxo-6-deoxy-D-glucose. dTDP-glucose <=> dTDP-4-oxo-6-deoxy-D-glucose + H2O (R06513, EC 4.2.1.46). Catalysed by dTDP-glucose 4,6-dehydratase: rfbB (HBDW_04590).
(3) dTDP-4-oxo-6-deoxy-D-glucose <=> dTDP-4-dehydro-beta-L-rhamnose (R06514, EC 5.1.3.13). Catalysed by dTDP-4-dehydrorhamnose 3,5-epimerase: rfbC (HBDW_04610).
(4) dTDP-4-dehydro-beta-L-rhamnose => dTDP-L-rhamnose. dTDP-L-rhamnose + NADP+ <=> dTDP-4-dehydro-beta-L-rhamnose + NADPH + H+ (R02777, EC 1.1.1.133). Catalysed by dTDP-4-dehydrorhamnose reductase: rfbD (HBDW_04620).

Further reactions:
D-Glucose 1-phosphate <=> D-Glucose 6-phosphate (R08639, EC 5.4.2.2). Catalysed by phosphoglucomutase: pgm (HBDW_28450); phosphomannomutase / phosphoglucomutase: HBDW_04550.
1D-myo-Inositol 3-phosphate => myo-Inositol. 1D-myo-Inositol 3-phosphate + H2O <=> myo-Inositol + Orthophosphate (R01187, EC 3.1.3.25). Catalysed by myo-inositol-1(or 4)-monophosphatase: HBDW_15900.
myo-Inositol => 2,4,6/3,5-Pentahydroxycyclohexanone. myo-Inositol + NAD+ <=> 2,4,6/3,5-Pentahydroxycyclohexanone + NADH + H+ (R01183, EC 1.1.1.18). Catalysed by myo-inositol 2-dehydrogenase / D-chiro-inositol 1-dehydrogenase: HBDW_39680, iolG (HBDW_39690).
D-Glucose => D-Glucose 6-phosphate. ATP + D-Glucose <=> ADP + D-Glucose 6-phosphate (R00299, EC 2.7.1.2). Catalysed by glucokinase: HBDW_36890.

Modules complete in this genome:
dTDP-L-Rha biosynthesis, Glc-1P => dTDP-L-Rha (M00793)
